One subsystem of Path2Models BMID000000142807, a genome-scale metabolic model of Lactobacillus brevis KB290: 10 reactions and 9 genes.
The model assigns no subsystems; reactions are grouped by the KEGG pathway of their KEGG reaction, so a group may be only a fragment of its pathway. Arrows are two-way because the pipeline did not curate directions.

- Thiamin triphosphate + ADP ⇌ ATP + Thiamine diphosphate in the intracellular. ATP:thiamine-diphosphate phosphotransferase (EC 2.7.4.15, 2.7.6.2), encoded by LVISKB_1011.
- H(+) + AMP + Thiamine diphosphate ⇌ ATP + Thiamine in the intracellular. ATP:thiamine diphosphotransferase (EC 2.7.6.2), encoded by LVISKB_1011.
- H2O + Thiamine ⇌ H(+) + 4-amino-5-hydroxymethyl-2-methylpyrimidine + 5-(2-hydroxyethyl)-4-methylthiazole in the intracellular. Thiamin hydrolase (EC 3.5.99.2), encoded by LVISKB_1814.
- H(+) + ADP + 4-amino-2-methyl-5-phosphonatomethylpyrimidine(2-) ⇌ ATP + 4-amino-5-hydroxymethyl-2-methylpyrimidine in the intracellular. ATP:4-amino-5-hydroxymethyl-2-methylpyrimidine 5-phosphotransferase (EC 2.7.1.49), encoded by LVISKB_1919 or LVISKB_2085.
- H(+) + ADP + 4-methyl-5-(2-phosphonatooxyethyl)thiazole(2-) ⇌ ATP + 5-(2-hydroxyethyl)-4-methylthiazole in the intracellular. ATP:4-methyl-5-(2-hydroxyethyl)-thiazole 2-phosphotransferase (EC 2.7.1.50), encoded by LVISKB_2086.
- Thiamin triphosphate + H2O ⇌ H(+) + Thiamine diphosphate + phosphate in the intracellular. Thiamin-triphosphate phosphohydrolase (EC 3.6.1.28), encoded by LVISKB_1011.
- L-cysteine zwitterion + [Enzyme]-cysteine ⇌ L-alanine zwitterion + [Enzyme]-S-sulfanylcysteine in the intracellular. L-cysteine:[ThiI] sulfurtransferase (EC 2.8.1.7), encoded by LVISKB_0813 or LVISKB_1384.
- [Enzyme]-S-sulfanylcysteine + C15813 ⇌ C15814 in the intracellular. R07461, encoded by LVISKB_0814.
- 2-Methyl-4-amino-5-hydroxymethylpyrimidine diphosphate + ADP ⇌ ATP + 4-amino-2-methyl-5-phosphonatomethylpyrimidine(2-) in the intracellular. ATP:4-amino-2-methyl-5-phosphomethylpyrimidine phosphotransferase (EC 2.7.4.7), encoded by LVISKB_1919 or LVISKB_2085.
- H(+) + 2-Methyl-4-amino-5-hydroxymethylpyrimidine diphosphate + 4-methyl-5-(2-phosphonatooxyethyl)thiazole(2-) ⇌ diphosphate(3-) + thiamine(1+) monophosphate(2-) in the intracellular. 2-methyl-4-amino-5-hydroxymethylpyrimidine-diphosphate:4-methyl-5-(2-phosphoethyl)-thiazole 2-methyl-4-aminopyridine-5-methenyltransferase (EC 2.5.1.3), encoded by LVISKB_2084.

Genes: LVISKB_1011, LVISKB_1814, LVISKB_0814, LVISKB_0813, LVISKB_1384, LVISKB_2086, LVISKB_1919, LVISKB_2085, LVISKB_2084

Subsystem: Thiamine metabolism